Phosphatidylcholine Biosynthesis PC(16:1(9Z)/20:1(11Z)) (SMP0086852, PW087871)

Organism: Rattus norvegicus
Category: Metabolite Pathway / Metabolic

Summary
Phosphatidylcholines (PC) are a class of phospholipids that incorporate a phosphocholine headgroup into a diacylglycerol backbone. They are the most abundant phospholipid in eukaryotic cell membranes and has both structural and signalling roles. In eukaryotes, there exist two phosphatidylcholine biosynthesis pathways: the Kennedy pathway and the methylation pathway. The Kennedy pathway begins with the direct phosphorylation of free choline into phosphocholine followed by conversion into CDP-choline and subsequently phosphatidylcholine. It is the major synthesis route in animals. The methylation pathway involves the 3 successive methylations of phosphatidylethanolamine to form phosphatidylcholine. The first reaction of the Kennedy pathway involves the cytosol-localized enzyme choline/ethanolamine kinase catalyzing the conversion of choline into phosphocholine. Second, choline-phosphate cytidylyltransferase, localized to the endoplasmic reticulum membrane, catalyzes the conversion of phosphocholine to CDP-choline. Last, choline/ethanolaminephosphotransferase catalyzes phosphatidylcholine biosynthesis from CDP-choline. It requires either magnesium or manganese ions as cofactors. A parallel Kennedy pathway forms phosphatidylethanolamine from ethanolamine - the only difference being a different enzyme, ethanolamine-phosphate cytidylyltransferase, catalyzing the second step. Phosphatidylethanolamine is also synthesized from phosphatidylserine in the mitochondrial membrane by phosphatidylserine decarboxylase. Phosphatidylethanolamine funnels into the methylation pathway in which phosphatidylethanolamine N-methyltransferase (PEMT) then catalyzes three sequential N-methylation steps to convert phosphatidylethanolamine to phosphatidylcholine. PEMT uses S-adenosyl-L-methionine as a methyl donor.

Reactions and transport
1. PS(16:1(9Z)/20:1(11Z)) => PE(16:1(9Z)/20:1(11Z)) + Carbon dioxide; catalyst: Phosphatidylserine decarboxylase proenzyme, mitochondrial (Pisd)
2. Transport: PE(16:1(9Z)/20:1(11Z)) [Endoplasmic Reticulum Membrane] => PE(16:1(9Z)/20:1(11Z)) [Mitochondrial membrane]
3. Transport: PE(16:1(9Z)/20:1(11Z)) [Mitochondrial Inner Membrane] => PE(16:1(9Z)/20:1(11Z)) [Mitochondrial membrane]
4. PE(16:1(9Z)/20:1(11Z)) + S-Adenosylmethionine => S-Adenosylhomocysteine + PE-NMe(16:1(9Z)/20:1(11Z)); catalyst: Phosphatidylethanolamine N-methyltransferase (Pemt)
5. S-Adenosylmethionine + PE-NMe(16:1(9Z)/20:1(11Z)) => S-Adenosylhomocysteine + PE-NMe2(16:1(9Z)/20:1(11Z)); catalyst: Phosphatidylethanolamine N-methyltransferase (Pemt); EC 2.1.1.71
6. PE-NMe2(16:1(9Z)/20:1(11Z)) + S-Adenosylmethionine => S-Adenosylhomocysteine + PC(16:1(9Z)/20:1(11Z)); catalyst: Phosphatidylethanolamine N-methyltransferase (Pemt); EC 2.1.1.71
7. Transport: PC(16:1(9Z)/20:1(11Z)) [Endoplasmic Reticulum Membrane] => PC(16:1(9Z)/20:1(11Z)) [Mitochondrial membrane]
8. Ethanolamine + Adenosine triphosphate => Adenosine diphosphate + Hydrogen Ion + O-Phosphoethanolamine; catalyst: Choline/ethanolamine kinase (Chka); EC 2.7.1.82
9. Cytidine triphosphate + O-Phosphoethanolamine => CDP-Ethanolamine + Pyrophosphate; catalyst: Ethanolamine-phosphate cytidylyltransferase (Pcyt2); EC 2.7.7.14
10. CDP-Ethanolamine + DG(16:1(9Z)/20:1(11Z)/0:0) => Cytidine monophosphate + PE(16:1(9Z)/20:1(11Z)); catalyst: Cholinephosphotransferase 1 (Chpt1)
11. Choline + Adenosine triphosphate => Adenosine diphosphate + Phosphorylcholine; catalyst: Choline/ethanolamine kinase (Chka)
12. Cytidine triphosphate + Phosphorylcholine => CDP-Choline + Pyrophosphate; catalyst: Choline-phosphate cytidylyltransferase (Pcyt1a); EC 2.7.7.15
13. DG(16:1(9Z)/20:1(11Z)/0:0) + CDP-Choline => Cytidine monophosphate + Hydrogen Ion + PC(16:1(9Z)/20:1(11Z)); catalyst: Cholinephosphotransferase 1 (Chpt1)

Proteins
Phosphatidylethanolamine N-methyltransferase (Pemt, Q08388); Phosphatidylserine decarboxylase proenzyme, mitochondrial (Pisd, D3ZAW2); Choline-phosphate cytidylyltransferase A (Pcyt1a, P19836); Ethanolamine-phosphate cytidylyltransferase (Pcyt2, O88637); Choline kinase alpha (Chka, Q01134); Cholinephosphotransferase 1 (Chpt1, Q66H21)

Metabolites
Adenosine diphosphate; Adenosine triphosphate; CDP-Choline; CDP-Ethanolamine; Carbon dioxide; Choline; Cytidine monophosphate; Cytidine triphosphate; DG(16:1(9Z)/20:1(11Z)/0:0); Ethanolamine; Hydrogen Ion; O-Phosphoethanolamine; PC(16:1(9Z)/20:1(11Z)); PE(16:1(9Z)/20:1(11Z)); PE-NMe(16:1(9Z)/20:1(11Z)); PE-NMe2(16:1(9Z)/20:1(11Z)); PS(16:1(9Z)/20:1(11Z)); Phosphorylcholine; Pyrophosphate; S-Adenosylhomocysteine; S-Adenosylmethionine

References
PMID 10493918, PMID 15489334, PMID 22673903, PMID 2166941, PMID 8381041